One subsystem of Gut microbiome atlas model msp_0814, a genome-scale metabolic model of Lachnoclostridium sp. An138 (metagenomic species pangenome msp_0814): 8 reactions.
The model file names no subsystems; reactions are grouped by the subsystem or pathway that their identifiers have in BiGG, VMH, KEGG or MetaCyc, so a group may be only a fragment of its pathway.

1. N-Acetyl-D-glucosamine-6-phosphate amidohydrolase, EC 3.5.1.25
   H2O + N-Acetyl-D-glucosamine 6-phosphate => Acetate + D-Glucosamine phosphate  (cytosol)

2. D-Glucosamine-6-phosphate ketol-isomerase(deaminating), EC 3.5.99.6
   H2O + D-Glucosamine phosphate <=> NH3 + D-fructose-6-phosphate  (cytosol)

3. D-Glucosamine 1-phosphate 1,6-phosphomutase, EC 5.4.2.10, 5.4.2.2
   D-Glucosamine1-phosphate <=> D-Glucosamine phosphate  (cytosol)

4. Acetyl-CoA:D-glucosamine-1-phosphate N-acetyltransferase, EC 2.3.1.157, 2.3.1.4
   Acetyl-CoA + D-Glucosamine1-phosphate => CoA + H+ + N-Acetyl-D-glucosamine1-phosphate  (cytosol)

5. UTP:N-acetyl-alpha-D-glucosamine-1-phosphate uridylyltransferase, EC 2.7.7.23
   UTP + N-Acetyl-D-glucosamine1-phosphate <=> PPi + UDP-N-acetylglucosamine  (cytosol)

6. Phosphoenolpyruvate:UDP-N-acetyl-D-glucosamine, EC 2.5.1.7
   UDP-N-acetylglucosamine + Phosphoenolpyruvate <=> Phosphate + H+ + UDP-N-acetylglucosamine enolpyruvate  (cytosol)

7. UDP-N-acetylmuramate:NADP+ oxidoreductase, EC 1.1.1.158
   NADH + H+ + UDP-N-acetylglucosamine enolpyruvate => NAD + UDP-MurNAc  (cytosol)

8. UDP-N-acetylmuramate:NADP+ oxidoreductase, EC 1.1.1.158
   NADPH + H+ + UDP-N-acetylglucosamine enolpyruvate => NADP + UDP-MurNAc  (cytosol)

Subsystem: Amino sugar and nucleotide sugar metabolism